One subsystem of AGORA2 Escherichia coli P0305260 1, a genome-scale metabolic model of Escherichia coli P0305260 1, version 2.01: 73 reactions and 47 genes.

- AMP + ATP <-> 2 ADP in the cytosol. Adenylate Kinase (EC 2.7.4.3), encoded by 1125644.3.365_17.peg.
- AMP + triphosphate(5-) <-> ADP + Diphosphate in the cytosol. adenylate kinase (Inorganic triphosphate) (EC 2.7.4.3), encoded by ECP03052601_RS01860.
- AMP + GTP <-> ADP + GDP in the cytosol. Adentylate Kinase (GTP) (EC 2.7.4.10, 2.7.4.4), encoded by 1125644.3.365_17.peg.
- ATP -> 3,5-cyclic AMP(1-) + Diphosphate in the cytosol. Adenylate Cyclase (EC 4.6.1.1), encoded by (ECP03052601_RS20085 or ECP03052601_RS15815) or (ECP03052601_RS20085 or ECP03052601_RS15815).
- ADPribose + H2O -> AMP + 2 H+ + alpha-D-Ribose 5-phosphate in the cytosol. ADPribose Diphosphatase (EC 3.6.1.13), encoded by ECP03052601_RS15695.
- AMP + H2O -> Adenine + alpha-D-Ribose 5-phosphate in the cytosol. AMP nucleosidase (EC 3.2.2.4), encoded by ECP03052601_RS10485.
- Adenine + H2O + H+ -> Hypoxanthine + Ammonium in the cytosol. adenine deaminase (EC 3.5.4.2), encoded by ECP03052601_RS19370.
- H2O + Hypoxanthine + NAD+ -> H+ + NADH + Xanthine in the cytosol. hypoxanthine dehydrogenase (EC 1.17.1.4), encoded by ECP03052601_RS00920 or ECP03052601_RS14860 or ECP03052601_RS14865 or ECP03052601_RS14870.
- phosphate + xanthosine <-> alpha-D-Ribose 1-phosphate + Xanthine in the cytosol. Purine-Nucleoside Phosphorylase (Xanthosine) (EC 2.4.2.-, 2.4.2.1), encoded by ECP03052601_RS23025 or ECP03052601_RS12670.
- Adenosine + phosphate <-> Adenine + alpha-D-Ribose 1-phosphate in the cytosol. Purine-Nucleoside Phosphorylase (Adenosine) (EC 2.4.2.1), encoded by ECP03052601_RS23025 or ECP03052601_RS12670.
- P(1),P(4)-bis(5-adenosyl) tetraphosphate(4-) + H2O -> 2 ADP + 2 H+ in the cytosol. Ap4A hydrolase (EC 3.6.1.41), encoded by ECP03052601_RS23385.
- H2O + adenosine 3,5-bismonophosphate(4-) -> AMP + phosphate in the cytosol. 3, 5-Bisphosphate Nucleotidase (EC 3.1.3.7, 3.1.3.97), encoded by ECP03052601_RS22375.
- ATP + Cytidine -> ADP + CMP + H+ in the cytosol. ATPcytidine 5-Phosphotransferase (EC 2.7.1.213, 2.7.1.48), encoded by ECP03052601_RS10945.
- Cytidine + GTP -> CMP + GDP + H+ in the cytosol. cytidine kinase (GTP) (EC 2.7.1.213, 2.7.1.48), encoded by ECP03052601_RS10945.
- ATP + CMP <-> ADP + CDP in the cytosol. Cytidylate Kinase (CMP) (EC 2.7.4.14, 2.7.4.25), encoded by ECP03052601_RS04555.
- AMP + CTP <-> ADP + CDP in the cytosol. adenylate kinase (CTP), encoded by 1125644.3.365_17.peg.
- ATP + CDP <-> ADP + CTP in the cytosol. Nucleoside-Diphosphate Kinase (ATP:CDP) (EC 2.7.4.6), encoded by ECP03052601_RS13235.
- CTP + H2O + H+ -> Ammonium + UTP in the cytosol. dCTP deaminase (EC 3.5.4.13), encoded by ECP03052601_RS10940.
- ATP + Ammonium + UTP -> ADP + CTP + 2 H+ + phosphate in the cytosol. CTP Synthase (NH3) (EC 6.3.4.2), encoded by ECP03052601_RS14465.
- CTP + Reduced thioredoxin -> dCTP + H2O + Oxidized thioredoxin in the cytosol. ribonucleoside-triphosphate reductase (CTP) (EC 1.17.4.2), encoded by ECP03052601_RS22475.
- AMP + dCTP <-> ADP + dCDP in the cytosol. adenylate kinase (dCTP), encoded by 1125644.3.365_17.peg.
- ATP + dCMP <-> ADP + dCDP in the cytosol. Cytidylate Kinase (dCMP) (EC 2.7.4.13, 2.7.4.14, 2.7.4.25), encoded by ECP03052601_RS04555.
- ATP + dCDP <-> ADP + dCTP in the cytosol. Nucleoside-Diphosphate Kinase (ATP:dCDP) (EC 2.7.4.6), encoded by ECP03052601_RS13235.
- dCTP + H2O + H+ -> dUTP + Ammonium in the cytosol. dCTP deaminase (EC 3.5.4.13), encoded by ECP03052601_RS10940.
- AMP + dUTP <-> ADP + dUDP in the cytosol. adenylate kinase (dUTP), encoded by 1125644.3.365_17.peg.
- ATP + dUDP <-> ADP + dUTP in the cytosol. Nucleoside-Diphosphate Kinase (ATP:dUDP) (EC 2.7.4.6), encoded by ECP03052601_RS13235.
- Cytidine + UTP -> CMP + H+ + UDP in the cytosol. UTPcytidine 5-phosphotransferase (EC 2.7.1.48), encoded by ECP03052601_RS10945.
- ATP + UDP <-> ADP + UTP in the cytosol. Nucleoside-Diphosphate Kinase (ATP:UDP) (EC 2.7.4.6), encoded by 1125644.3.2585_16.peg.
- Reduced thioredoxin + UTP -> dUTP + H2O + Oxidized thioredoxin in the cytosol. ribonucleoside-triphosphate reductase (UTP) (EC 1.17.4.2), encoded by ECP03052601_RS22475.
- AMP + UTP <-> ADP + UDP in the cytosol. Uridine triphosphate:AMP phosphotransferase (EC 2.7.4.10), encoded by 1125644.3.365_17.peg.
- CDP + Reduced thioredoxin -> dCDP + H2O + Oxidized thioredoxin in the cytosol. Ribonucleoside-Diphosphate Reductase (CDP) (EC 1.17.4.1), encoded by ECP03052601_RS11800 or (ECP03052601_RS13930 and ECP03052601_RS13925 and ECP03052601_RS13935) or ECP03052601_RS11795.
- ATP + dGMP <-> ADP + dGDP in the cytosol. Deoxyguanylate Kinase (dGMP:ATP) (EC 2.7.4.12, 2.7.4.13, 2.7.4.8), encoded by ECP03052601_RS18860 or ECP03052601_RS21680.
- AMP + dGTP <-> ADP + dGDP in the cytosol. adenylate kinase (dGTP), encoded by 1125644.3.365_17.peg.
- ATP + dGDP <-> ADP + dGTP in the cytosol. Nucleoside-Diphosphate Kinase (ATP:dGDP) (EC 2.7.4.6), encoded by ECP03052601_RS13235.
- ATP + Deoxyuridine -> ADP + dUMP + H+ in the cytosol. Deoxyuridine Kinase (ATP:Deoxyuridine) (EC 2.7.1.145, 2.7.1.21), encoded by ECP03052601_RS06165.
- dUMP + 5,10-Methylenetetrahydrofolate -> 7,8-Dihydrofolate + dTMP in the cytosol. Thymidylate Synthase (EC 2.1.1.45), encoded by 1125644.3.2875_20.peg.
- ATP + dTMP -> ADP + dTDP in the cytosol. DTMP Kinase (EC 2.7.4.12, 2.7.4.13, 2.7.4.9), encoded by ECP03052601_RS05540.
- AMP + dTTP <-> ADP + dTDP in the cytosol. adenylate kinase (dTTP), encoded by 1125644.3.365_17.peg.
- ATP + dTDP <-> ADP + dTTP in the cytosol. Nucleoside-Diphosphate Kinase (ATP:dTDP) (EC 2.7.4.6), encoded by ECP03052601_RS13235.
- Deoxyuridine + phosphate <-> 2-Deoxy-D-ribose 1-phosphate + uracil in the cytosol. Deoxyuridine Phosphorylase (EC 2.4.2.1, 2.4.2.2, 2.4.2.3, 2.4.2.4), encoded by ECP03052601_RS23025.
- Guanosine 3-diphosphate 5-triphosphate + H2O -> H+ + phosphate + Guanosine 3,5-bis(diphosphate) in the cytosol. guanosine-5-triphosphate,3-diphosphate diphosphatase (EC 3.6.1.40), encoded by ECP03052601_RS19940.
- H2O + Guanosine 3,5-bis(diphosphate) -> GDP + Diphosphate in the cytosol. guanosine-3,5-bis(diphosphate) 3-diphosphatase (EC 3.1.7.2), encoded by ECP03052601_RS14485 or ECP03052601_RS18870.
- H2O + Inosine -> Hypoxanthine + D-ribose in the cytosol. Inosine hydrolase (EC 3.2.2.8), encoded by ECP03052601_RS11420 or ECP03052601_RS23275.
- ATP + GDP <-> ADP + GTP in the cytosol. Nucleoside-Diphosphate Kinase (ATP:GDP) (EC 2.7.4.6), encoded by ECP03052601_RS13235.
- dAMP(2-) + H2O -> 2-deoxyadenosine + phosphate in the cytosol. 5-Nucleotidase (dAMP) (EC 3.1.3.5, 3.1.3.89), encoded by ECP03052601_RS01890.
- 2-deoxyadenosine + H2O + H+ -> Deoxyinosine + Ammonium in the cytosol. Deoxyadenosine Deaminase (EC 3.5.4.4), encoded by ECP03052601_RS08090.
- AMP + H2O -> Adenosine + phosphate in the cytosol. 5-Nucleotidase (AMP) (EC 3.1.3.5), encoded by ECP03052601_RS01890.
- dGMP + H2O -> Deoxyguanosine + phosphate in the cytosol. 5-Nucleotidase (dGMP) (EC 3.1.3.5, 3.1.3.89), encoded by ECP03052601_RS01890.
- ADP + Reduced thioredoxin -> dADP + H2O + Oxidized thioredoxin in the cytosol. Ribonucleoside-Diphosphate Reductase (ADP) (EC 1.17.4.1), encoded by ECP03052601_RS11800 or (ECP03052601_RS13935 and ECP03052601_RS13930 and ECP03052601_RS13925) or ECP03052601_RS11795.
- AMP + dATP <-> ADP + dADP in the cytosol. adenylate kinase (dATP), encoded by 1125644.3.365_17.peg.
- dATP + GMP <-> dADP + GDP in the cytosol. guanylate kinase (GMPdATP) (EC 2.7.4.8), encoded by ECP03052601_RS18860 or ECP03052601_RS21680.
- ATP + dADP <-> ADP + dATP in the cytosol. Nucleoside-Diphosphate Kinase (ATP:dADP) (EC 2.7.4.6), encoded by ECP03052601_RS13235.
- ATP + dAMP(2-) <-> ADP + dADP in the cytosol. ATP:AMP Phosphotransferase Ec:2.7.4.11, encoded by ECP03052601_RS01860.
- GDP + Reduced thioredoxin -> dGDP + H2O + Oxidized thioredoxin in the cytosol. Ribonucleoside-Diphosphate Reductase (GDP) (EC 1.17.4.1), encoded by ECP03052601_RS11800 or (ECP03052601_RS13930 and ECP03052601_RS13925 and ECP03052601_RS13935) or ECP03052601_RS11795.
- Reduced thioredoxin + UDP -> dUDP + H2O + Oxidized thioredoxin in the cytosol. Ribonucleoside-Diphosphate Reductase (UDP) (EC 1.17.4.1), encoded by ECP03052601_RS11800 or (ECP03052601_RS13925 and ECP03052601_RS13930 and ECP03052601_RS13935) or ECP03052601_RS11795.
- ATP + Reduced thioredoxin -> dATP + H2O + Oxidized thioredoxin in the cytosol. ribonucleoside-triphosphate reductase (ATP) (EC 1.17.4.2), encoded by ECP03052601_RS22475.
- GTP + Reduced thioredoxin -> dGTP + H2O + Oxidized thioredoxin in the cytosol. ribonucleoside-triphosphate reductase (GTP) (EC 1.17.4.2), encoded by ECP03052601_RS22475.
- ATP + H+ + sulfate -> 5-adenylyl sulfate(2-) + Diphosphate in the cytosol. Sulfate Adenylyltransferase (EC 2.7.7.4), encoded by 1125644.3.2794_9.peg or 1125644.3.2795_10.peg.
- 5-adenylyl sulfate(2-) + ATP -> ADP + H+ + Phosphoadenosine phosphosulfate in the cytosol. Adenylyl-Sulfate Kinase (EC 2.7.1.25), encoded by 1125644.3.2793.peg.
- ATP + Thymidine -> ADP + dTMP + H+ in the cytosol. Thymidine Kinase (ATP:Thymidine) (EC 2.7.1.145, 2.7.1.21), encoded by ECP03052601_RS06165.
- ATP + UMP <-> ADP + UDP in the cytosol. UMP Kinase (EC 2.7.4.14, 2.7.4.22, 2.7.4.4), no gene assigned.
- L-aspartate + GTP + IMP -> N6-(1,2-Dicarboxyethyl)-AMP + GDP + 2 H+ + phosphate in the cytosol. Adenylosuccinate Synthase (EC 6.3.4.4), encoded by 1125644.3.4362.peg.
- Cytidine + ITP(3-) -> CMP + H+ + IDP(3-) in the cytosol. ITPcytidine 5-phosphotransferase (EC 2.7.4.14), encoded by ECP03052601_RS04555.
- ATP + IDP(3-) <-> ADP + ITP(3-) in the cytosol. Nucleoside-Diphosphate Kinase (ATP:IDP) (EC 2.7.4.6), encoded by ECP03052601_RS13235.
- ATP + GMP <-> ADP + GDP in the cytosol. Guanylate Kinase (GMP:ATP) (EC 2.7.4.8), encoded by ECP03052601_RS18860 or ECP03052601_RS21680.
- GMP + 2 H+ + NADPH -> IMP + NADP+ + Ammonium in the cytosol. GMP Reductase (EC 1.7.1.7), encoded by 1125644.3.4654.peg.
- H2O + IMP + NAD+ -> H+ + NADH + Xanthosine 5-phosphate in the cytosol. IMP Dehydrogenase (EC 1.1.1.205), encoded by 1125644.3.2573_19.peg.
- ATP + L-glutamine + H2O + Xanthosine 5-phosphate -> AMP + L-glutamate + GMP + 2 H+ + Diphosphate in the cytosol. GMP Synthase (EC 6.3.5.2), encoded by 1125644.3.2574_17.peg.
- GMP + H2O -> Guanosine + phosphate in the cytosol. 5-Nucleotidase (GMP) (EC 3.1.3.5), encoded by ECP03052601_RS01890.
- Guanosine + H2O -> Guanine + D-ribose in the cytosol. Guanosine ribohydrolase (EC 3.2.2.1), encoded by ECP03052601_RS11420 or ECP03052601_RS23275.
- ATP + Guanosine -> ADP + GMP + H+ in the cytosol. guanosine kinase (EC 2.7.1.73), encoded by ECP03052601_RS01875.
- H2O + Xanthosine 5-phosphate -> phosphate + xanthosine in the cytosol. 5-Nucleotidase (XMP) (EC 3.1.3.5), encoded by ECP03052601_RS01890.
- H2O + xanthosine -> D-ribose + Xanthine in the cytosol. Xanthosine hydrolase (EC 3.2.2.8), encoded by ECP03052601_RS23275 or ECP03052601_RS11420.

Genes: ECP03052601_RS19370, 1125644.3.365_17.peg, ECP03052601_RS01860, ECP03052601_RS20085, ECP03052601_RS15815, ECP03052601_RS15695, 1125644.3.2793.peg, 1125644.3.4362.peg, ECP03052601_RS10485, ECP03052601_RS23385, ECP03052601_RS22375, ECP03052601_RS14465, ECP03052601_RS10945, ECP03052601_RS04555, ECP03052601_RS08090, ECP03052601_RS10940, ECP03052601_RS18860, ECP03052601_RS21680, ECP03052601_RS05540, ECP03052601_RS06165, ECP03052601_RS23025, 1125644.3.4654.peg, 1125644.3.2574_17.peg, ECP03052601_RS11420, ECP03052601_RS23275, ECP03052601_RS01875, ECP03052601_RS19940, ECP03052601_RS00920, ECP03052601_RS14860, ECP03052601_RS14865, ECP03052601_RS14870, 1125644.3.2573_19.peg, ECP03052601_RS13235, 1125644.3.2585_16.peg, ECP03052601_RS01890, ECP03052601_RS14485, ECP03052601_RS18870, ECP03052601_RS12670, ECP03052601_RS11800, ECP03052601_RS13935, ECP03052601_RS13930, ECP03052601_RS13925, ECP03052601_RS11795, ECP03052601_RS22475, 1125644.3.2794_9.peg, 1125644.3.2795_10.peg, 1125644.3.2875_20.peg

Subsystem: Nucleotide interconversion